A KEGG organism pathway
Organism: Caulobacter sp. ErkDOM-YI (Prokaryotes > Bacteria > Alphaproteobacteria > Caulobacter)
Genes are placed on KEGG's reference pathway by orthology. The organism may not use every step.
Only part of this genome's gene assignments is listed here.

Reaction sequence 1 (genes listed for only part of it):
Step 1: D-Fructose 6-phosphate => D-Glucosamine 6-phosphate. L-Glutamine + D-Fructose 6-phosphate <=> L-Glutamate + D-Glucosamine 6-phosphate (R00768, EC 2.6.1.16). Catalysed by glutamine---fructose-6-phosphate transaminase (isomerizing): glmS (ACN2C6_16305).
Step 2: D-Glucosamine 6-phosphate => alpha-D-Glucosamine 1-phosphate. Reaction R02060.
Step 3: alpha-D-Glucosamine 1-phosphate => N-Acetyl-alpha-D-glucosamine 1-phosphate. Acetyl-CoA + alpha-D-Glucosamine 1-phosphate <=> CoA + N-Acetyl-alpha-D-glucosamine 1-phosphate (R05332, EC 2.3.1.157). Catalysed by bifunctional UDP-N-acetylglucosamine pyrophosphorylase / glucosamine-1-phosphate N-acetyltransferase: glmU (ACN2C6_10750).
Step 4: N-Acetyl-alpha-D-glucosamine 1-phosphate => UDP-N-acetyl-alpha-D-glucosamine. UTP + N-Acetyl-alpha-D-glucosamine 1-phosphate <=> Diphosphate + UDP-N-acetyl-alpha-D-glucosamine (R00416, EC 2.7.7.23). Catalysed by bifunctional UDP-N-acetylglucosamine pyrophosphorylase / glucosamine-1-phosphate N-acetyltransferase: glmU.
Step 5: UDP-N-acetyl-alpha-D-glucosamine => UDP-N-acetyl-3-(1-carboxyvinyl)-D-glucosamine. Phosphoenolpyruvate + UDP-N-acetyl-alpha-D-glucosamine <=> UDP-N-acetyl-3-(1-carboxyvinyl)-D-glucosamine + Orthophosphate (R00660, EC 2.5.1.7). Catalysed by UDP-N-acetylglucosamine 1-carboxyvinyltransferase: murA (ACN2C6_10975).
Step 6: UDP-N-acetyl-3-(1-carboxyvinyl)-D-glucosamine => UDP-N-acetylmuramate. Reaction R03191 or R03192.

Further reactions:
  UDP-N-acetyl-alpha-D-glucosamine => UDP-2-acetamido-2,6-dideoxy-beta-L-arabino-hexos-4-ulose. UDP-N-acetyl-alpha-D-glucosamine <=> UDP-2-acetamido-2,6-dideoxy-beta-L-arabino-hexos-4-ulose + H2O (R09697, EC 4.2.1.115). Catalysed by UDP-N-acetylglucosamine 4,6-dehydratase: pseB (ACN2C6_16015).
  ADP-D-glycero-beta-D-manno-heptose <=> ADP-L-glycero-beta-D-manno-heptose (R05176, EC 5.1.3.20). Catalysed by ADP-L-glycero-D-manno-heptose 6-epimerase: rfaD (ACN2C6_07790).
  N-Acetylmuramate => N-Acetylmuramic acid alpha-1-phosphate. N-Acetylmuramate + ATP <=> N-Acetylmuramic acid alpha-1-phosphate + ADP (R11024, EC 2.7.1.221). Catalysed by N-acetylmuramate 1-kinase: amgK (ACN2C6_18975).
  alpha-D-Glucose 6-phosphate => D-Glucose 1-phosphate. D-Glucose 1-phosphate <=> alpha-D-Glucose 6-phosphate (R00959, EC 5.4.2.2). Catalysed by phosphoglucomutase: pgm (ACN2C6_00200).
  UDP-glucose <=> UDP-alpha-D-galactose (R00291, EC 5.1.3.2). Catalysed by UDP-glucose 4-epimerase: galE (ACN2C6_00240).
  N-Acetyl-D-glucosamine => N-Acetyl-alpha-D-glucosamine 1-phosphate. N-Acetyl-D-glucosamine + ATP <=> N-Acetyl-alpha-D-glucosamine 1-phosphate + ADP (R08968, EC 2.7.1.162, 2.7.1.-). Catalysed by N-acetylmuramate 1-kinase: amgK.

This pathway is Biosynthesis of nucleotide sugars - Caulobacter sp. ErkDOM-YI.
KEGG pathway caue01250
Class: Pathway map

Modules complete in this genome:
  UDP-GlcNAc biosynthesis, prokaryotes, Fru-6P => UDP-GlcNAc (M00909)
  UDP-MurNAc biosynthesis, Fru-6P => UDP-MurNAc (M00995)
